KBase model GCF_000789395.1: Terpenoid backbone biosynthesis
Organism: Clostridium baratii str. Sullivan
13 reactions and 13 genes.
The model file names no subsystems; reactions are grouped by the subsystem or pathway that their identifiers have in BiGG, VMH, KEGG or MetaCyc, so a group may be only a fragment of its pathway.

1. dimethyallyl diphosphate:NADP+ oxidoreductase, EC 1.17.1.2
   NADPH + H+ + 1-Hydroxy-2-methyl-2-butenyl 4-diphosphate -> H2O + NADP + DMAPP  (cytosol)
   Genes: U729_RS13310
   KEGG R07219

2. Isopentenyl-diphosphate delta3-delta2-isomerase, EC 5.3.3.2
   Isopentenyldiphosphate <-> DMAPP  (cytosol)
   Genes: U729_RS05660 or U729_RS00995
   KEGG R01123

3. Dimethylallyl-diphosphate:isopentenyl-diphosphate, EC 2.5.1.1
   Isopentenyldiphosphate + DMAPP -> PPi + H+ + Geranyldiphosphate  (cytosol)
   Genes: U729_RS13070
   KEGG R01658

4. Geranyl-diphosphate:isopentenyl-diphosphate geranyltrans-transferase, EC 2.5.1.10
   Isopentenyldiphosphate + Geranyldiphosphate -> PPi + H+ + Farnesyldiphosphate  (cytosol)
   Genes: U729_RS13070
   KEGG R02003

5. trans,trans-Farnesyl-diphosphate:isopentenyl-diphosphate farnesyltranstransferase, EC 2.5.1.29
   Isopentenyldiphosphate + Farnesyldiphosphate -> PPi + H+ + Geranylgeranyl diphosphate  (cytosol)
   Genes: U729_RS01090 or U729_RS01125
   KEGG R02061

6. Undecaprenyl diphosphate synthase, EC 2.5.1.31
   8 Isopentenyldiphosphate + Farnesyldiphosphate <-> 8 PPi + 8 H+ + Bactoprenyl diphosphate  (cytosol)
   Genes: U729_RS13700 and U729_RS00750

7. 1-Deoxy-D-xylulose-5-phosphate isomeroreductase, EC 1.1.1.267
   NADP + 2-C-methyl-D-erythritol4-phosphate <-> NADPH + H+ + 1-deoxy-D-xylulose5-phosphate  (cytosol)
   Genes: U729_RS13685
   KEGG R05688

8. 1-hydroxy-2-methyl-2-(E)-butenyl 4-diphosphate reductase (dmpp), EC 1.17.1.2
   NADH + H+ + 1-Hydroxy-2-methyl-2-butenyl 4-diphosphate -> H2O + NAD + DMAPP  (cytosol)
   Genes: U729_RS13310
   KEGG R08210

9. isopentenyl-diphosphate:NAD+ oxidoreductase, EC 1.17.1.2
   NADH + H+ + 1-Hydroxy-2-methyl-2-butenyl 4-diphosphate -> H2O + NAD + Isopentenyldiphosphate  (cytosol)
   Genes: U729_RS13310
   KEGG R08209

10. CTP: 2-C-Methyl-D-erythritol 4-phosphate cytidylyltransferase, EC 2.7.7.60
   CTP + 2-C-methyl-D-erythritol4-phosphate <-> PPi + 4--cytidine5-diphospho-2-C-methyl-D-erythritol  (cytosol)
   Genes: U729_RS06490 and U729_RS05550
   KEGG R05633

11. ATP:4-(Cytidine 5'-diphospho)-2-C-methyl-D-erythritol 2-phosphotransferase, EC 2.7.1.148
   ATP + 4--cytidine5-diphospho-2-C-methyl-D-erythritol <-> ADP + H+ + 2-phospho-4--cytidine5-diphospho-2-C-methyl-D-erythritol  (cytosol)
   Genes: U729_RS07880
   KEGG R05634

12. 2-Phospho-4-(cytidine 5'-diphospho)-2-C-methyl-D-erythritol CMP-lyase (cyclizing), EC 4.6.1.12
   2-phospho-4--cytidine5-diphospho-2-C-methyl-D-erythritol <-> CMP + 2-C-methyl-D-erythritol2-4-cyclodiphosphate  (cytosol)
   Genes: U729_RS07120
   KEGG R05637

13. isopentenyl-diphosphate:NAD(P)+ oxidoreductase, EC 1.17.1.2
   NADPH + H+ + 1-Hydroxy-2-methyl-2-butenyl 4-diphosphate -> H2O + NADP + Isopentenyldiphosphate  (cytosol)
   Genes: U729_RS13310
   KEGG R05884